One subsystem of AGORA2 Desulfitobacterium hafniense Y51, a genome-scale metabolic model of Desulfitobacterium hafniense Y51, version 2.01: 11 reactions and 13 genes.

- N,N-diacetylchitobiose + H2O <=> 2 N-acetyl-D-glucosamine in the cytosol. Hexosaminidase (EC 3.2.1.52), encoded by DSY_RS22480.
- N-acetylneuraminate + CTP => CMP-N-acetyl-beta-neuraminate(2-) + Diphosphate in the cytosol. CMP Sialic Acid Synthase (EC 2.7.7.43), encoded by DSY_RS19265 or DSY_RS17645.
- N-Acetyl-D-glucosamine 1-phosphate + H+ + UTP => Diphosphate + UDP-N-acetyl-alpha-D-glucosamine(2-) in the cytosol. UDP-N-Acetylglucosamine Diphosphorylase (EC 2.7.7.23), encoded by DSY_RS00830 and DSY_RS00830.
- UDP-N-acetyl-alpha-D-glucosamine(2-) <=> UDP-N-acetyl-D-mannosamine in the cytosol. UDP-N-acetylglucosamine 2-epimerase (EC 5.1.3.14), encoded by DSY_RS26155.
- UDP-N-acetyl-D-mannosamine + Undecaprenyl diphospho N-acetyl-glucosamine <=> N-Acetyl-beta-D-mannosaminyl-1,4-N-acetyl-D- glucosaminyldiphosphoundecaprenol + H+ + UDP in the cytosol. beta-1,4-N-acetylmannosaminyltransferase (EC 2.4.1.187), encoded by DSY_RS25950.
- H2O + UDP-N-acetyl-alpha-D-glucosamine(2-) <=> N-acetyl-D-mannosamine + H+ + UDP in the cytosol. UDP-N-acetyl-D-glucosamine 2-epimerase (Hydrolysis) (EC 3.2.1.183, 5.1.3.14, 5.1.3.7), encoded by DSY_RS26155.
- UDP-N-acetyl-alpha-D-glucosamine(2-) <=> UDP-N-acetyl-D-galactosamine(2-) in the cytosol. UDP-N-Acetylglucosamine 4-Epimerase (EC 5.1.3.7), encoded by DSY_RS17545 or DSY_RS23585.
- Phosphoenolpyruvate + UDP-N-acetyl-alpha-D-glucosamine(2-) <=> phosphate + UDP-N-acetyl-3-O-(1-carboxyvinyl)-D-glucosamine in the cytosol. UDP-N-acetylglucosamine 1-carboxyvinyltransferase (EC 2.5.1.7), encoded by DSY_RS15525 or DSY_RS26070.
- UDP-D-galactose(2-) => UDP-D-galacto-1,4-furanose in the cytosol. UDPgalactopyranose mutase (EC 5.4.99.9), encoded by DSY_RS16055.
- D-Glucosamine 6-phosphate + H2O => D-Fructose 6-phosphate + Ammonium in the cytosol. Glucosamine-6-Phosphate Deaminase (EC 3.5.99.6), encoded by DSY_RS20335.
- D-Fructose 6-phosphate + L-glutamine => D-Glucosamine 6-phosphate + L-glutamate in the cytosol. Glutamine-Fructose-6-Phosphate Transaminase (EC 2.6.1.16), encoded by DSY_RS23820.

Subsystem: Aminosugar metabolism